One subsystem of AGORA2 Helicobacter pylori GAM260Bi, a genome-scale metabolic model of Helicobacter pylori GAM260Bi, version 2.01: 7 reactions and 10 genes.
Reactions are grouped by the subsystem they have in other AGORA2 strains.

reaction | equation | compartment | EC | gene rule | PMID
hydroxyethylthiazole kinase | 4-Methyl-5-(2-hydroxyethyl)-thiazole + ATP → 4-Methyl-5-(2-phosphoethyl)-thiazole + ADP + H+ | cytoplasm | 2.7.1.50 | WP_001952955.1 or HMPREF1417_RS02610 | -
thiamine-phosphate diphosphorylase | 2-Methyl-4-amino-5-hydroxymethylpyrimidine diphosphate + 4-Methyl-5-(2-phosphoethyl)-thiazole + H+ → Diphosphate + Thiamin monophosphate | cytoplasm | 2.5.1.3 | HMPREF1417_RS02620 | -
Thiamine-phosphate diphosphorylase | 2-Methyl-4-amino-5-hydroxymethylpyrimidine diphosphate + 4-Methyl-5-[2-(phosphonooxy)ethyl]-1,3-thiazole-2-carboxylate + 2 H+ ⇌ CO2 + Diphosphate + Thiamin monophosphate | cytoplasm | - | 1159045.3.31_5.peg | -
hydroxymethylpyrimidine kinase (ATP) | 4-Amino-5-hydroxymethyl-2-methylpyrimidine + ATP → 4-Amino-2-methyl-5-phosphomethylpyrimidine + ADP + H+ | cytoplasm | 2.7.1.49 | HMPREF1417_RS02615 | -
phosphomethylpyrimidine kinase | 4-Amino-2-methyl-5-phosphomethylpyrimidine + ATP → 2-Methyl-4-amino-5-hydroxymethylpyrimidine diphosphate + ADP | cytoplasm | 2.7.4.7 | 1159045.3.30_18.peg | -
thiazole phosphate synthesis | ATP + L-cysteine + 1-deoxy-D-xylulose 5-phosphate + L-tyrosine → 4-Hydroxy-benzyl alcohol + 4-Methyl-5-(2-phosphoethyl)-thiazole + L-alanine + AMP + CO2 + H2O + H+ + Diphosphate | cytoplasm | - | HMPREF1417_RS02770 and unknown genes and (HMPREF1417_RS07210 or HMPREF1417_RS08615) and unknown genes | -
Thiamin Pyrophosphokinase (Ec 2.7.6.2) | ATP + Thiamin → AMP + H+ + Thiamine diphosphate | cytoplasm | 2.7.6.2 | HMPREF1417_RS05220 | -

Genes: WP_001952955.1, HMPREF1417_RS02610, HMPREF1417_RS02615, 1159045.3.30_18.peg, HMPREF1417_RS02770, HMPREF1417_RS07210, HMPREF1417_RS08615, HMPREF1417_RS05220, HMPREF1417_RS02620, 1159045.3.31_5.peg

Subsystem: Thiamine metabolism